One subsystem of SRR9222072.asm1 (Gibbons-Lab/2021_microbiome_course_data), a genome-scale metabolic model of an organism or community that the file does not name: 7 reactions and 13 genes.
The model file names no subsystems; reactions are grouped by the subsystem or pathway that their identifiers have in BiGG, VMH, KEGG or MetaCyc, so a group may be only a fragment of its pathway.

1. Alanine racemase, EC 5.1.1.1
   L-Alanine <-> D-Alanine  (cytosol)
   Genes: k79_106_28 or k79_70_17

2. L-alanine transaminase, EC 2.6.1.2
   2-Oxoglutarate + L-Alanine <-> L-Glutamate + Pyruvate  (cytosol)
   Genes: k79_65_20 or k79_85_50

3. Aspartate transaminase, EC 2.6.1.1
   2-Oxoglutarate + L-Aspartate <-> L-Glutamate + Oxaloacetate  (cytosol)
   Genes: k79_29_34 or k79_65_20 or k79_85_50 or k79_87_2 or k79_90_23

4. L-asparaginase, EC 3.5.1.1, 3.5.1.38, 3.5.5.4
   L-Asparagine + H2O -> L-Aspartate + Ammonium  (periplasm)
   Genes: k79_90_9

5. L-asparaginase, EC 3.5.1.1, 3.5.1.38, 3.5.5.4
   L-Asparagine + H2O -> L-Aspartate + Ammonium  (cytosol)
   Genes: k79_109_88 or k79_109_91 or k79_12_19 or k79_90_9

6. Asparagine synthase (glutamine-hydrolysing), EC 6.3.5.4
   L-Aspartate + ATP + L-Glutamine + H2O -> AMP + L-Asparagine + L-Glutamate + H+ + Diphosphate  (cytosol)
   Genes: k79_109_91 or k79_83_91

7. Asparagine synthetase, EC 6.3.1.1, 6.3.5.4
   L-Aspartate + ATP + Ammonium -> AMP + L-Asparagine + H+ + Diphosphate  (cytosol)
   Genes: k79_101_60 or k79_109_91 or k79_90_9

Subsystem: Alanine and Aspartate Metabolism